One subsystem of Arabidopsis (sysbiolux/ISB705MetabolicNetworkModeling), a genome-scale metabolic model of Arabidopsis thaliana: 39 reactions and 72 genes.
The model file names no subsystems; reactions are grouped by the subsystem or pathway that their identifiers have in BiGG, VMH, KEGG or MetaCyc, so a group may be only a fragment of its pathway.

reaction | equation | compartment | EC | gene rule | PMID
enolase, putative | 2-Phospho-D-glycerate_p <-> H2O_x + Phosphoenolpyruvate_p | several | - | ENO1 [AT1G74030] or LOS2 [AT2G36530] | -
enolase, putative | 2-Phospho-D-glycerate_p <-> H2O_x + Phosphoenolpyruvate_p | several | - | ENO1 [AT1G74030] or LOS2 [AT2G36530] | -
aldehyde dehydrogenase, mitochondrial (ALDH3) | Acetaldehyde + H2O_x + NAD+_x <-> Acetate_m + H+_x + NADH_x | several | - | - | -
L-lactate dehydrogenase, putative | (S)-Lactate + NAD+_x <-> H+_x + NADH_x + Pyruvate_p | several | - | AT4G17260 | -
alcohol dehydrogenase, putative | Ethanol + NAD+_x <-> Acetaldehyde + H+_x + NADH_x | several | - | - | -
glyceraldehyde 3-phosphate dehydrogenase, chloroplast, putative / NADP-dependent glyceraldehydephosphate dehydrogenase, putative | (2R)-2-Hydroxy-3-(phosphonooxy)-propanal_p + NAD+_x + Orthophosphate_p <-> 3-Phospho-D-glyceroyl phosphate + H+_x + NADH_x | several | - | GAPA-2 [AT1G12900] or GAPC2 [AT1G13440] or GAPCP-2 [AT1G16300] or GAPB [AT1G42970] or GAPCP-1 [AT1G79530] or GAPC1 [AT3G04120] or GAPA [AT3G26650] | -
glyceraldehyde 3-phosphate dehydrogenase A, chloroplast (GAPA) / NADP-dependent glyceraldehydephosphate dehydrogenase subunit A | (2R)-2-Hydroxy-3-(phosphonooxy)-propanal_p + NAD+_x + Orthophosphate_p <-> 3-Phospho-D-glyceroyl phosphate + H+_x + NADH_x | several | - | GAPA-2 [AT1G12900] or GAPC2 [AT1G13440] or GAPCP-2 [AT1G16300] or GAPB [AT1G42970] or GAPCP-1 [AT1G79530] or GAPC1 [AT3G04120] | -
glyceraldehyde 3-phosphate dehydrogenase, chloroplast, putative / NADP-dependent glyceraldehydephosphate dehydrogenase, putative | (2R)-2-Hydroxy-3-(phosphonooxy)-propanal_p + NADP+ + Orthophosphate_p <-> 3-Phospho-D-glyceroyl phosphate + H+_x + NADPH | several | - | - | -
phosphoglycerate kinase, putative | 3-Phospho-D-glycerate_p + ATP_x <-> 3-Phospho-D-glyceroyl phosphate + ADP_p | several | - | AT1G56190 or PGK [AT1G79550] or PGK1 [AT3G12780] | -
phosphoglycerate kinase, putative | 3-Phospho-D-glycerate_p + ATP_x <-> 3-Phospho-D-glyceroyl phosphate + ADP_p | several | - | AT1G56190 or PGK [AT1G79550] or PGK1 [AT3G12780] | -
pyruvate kinase, putative | ADP_p + Phosphoenolpyruvate_p -> ATP_x + Pyruvate_p | several | - | PKp3 [AT1G32440] or AT3G04050 or AT3G25960 or AT3G49160 or AT3G52990 or AT3G55650 or AT3G55810 or AT4G26390 or AT5G08570 or PKP-BETA1 [AT5G52920] or AT5G56350 or AT5G63680 | -
phosphoenolpyruvate carboxykinase [ATP], putative / PEP carboxykinase, putative / PEPCK, putative | ATP_x + Oxaloacetate_x -> ADP_p + CO2 + Phosphoenolpyruvate_p | several | - | PCK1 [AT4G37870] or PCK2 [AT5G65690] | -
pyruvate kinase, putative | ADP_p + Phosphoenolpyruvate_p -> ATP_x + Pyruvate_p | several | - | PKp3 [AT1G32440] or AT3G04050 or AT3G25960 or AT3G49160 or AT3G52990 or AT3G55650 or AT3G55810 or AT4G26390 or AT5G08570 or PKP-BETA1 [AT5G52920] or AT5G56350 or AT5G63680 | -
hexokinase, putative | ATP_x + beta-D-Glucose -> ADP_p + beta-D-Glucose 6-phosphate | several | - | HXK3 [AT1G47840] or HXK2 [AT2G19860] or HXK1 [AT4G29130] or HKL3 [AT4G37840] | -
glucose-6-phosphate isomerase, putative | alpha-D-Glucose 6-phosphate_p <-> beta-D-Glucose 6-phosphate | several | - | - | -
glucose-6-phosphate isomerase, cytosolic (GPI) (phosphoglucose isomerase) (PGI) (phosphohexose isomerase) (PHI) (sp|P34795) | alpha-D-Glucose 6-phosphate_p <-> beta-D-Glucose 6-phosphate | several | - | - | -
glucose-6-phosphate isomerase, putative | beta-D-Glucose 6-phosphate <-> beta-D-Fructose 6-phosphate | several | - | PGI1 [AT4G24620] or AT5G42740 | -
glucose-6-phosphate isomerase, putative | alpha-D-Glucose 6-phosphate_p <-> beta-D-Fructose 6-phosphate | several | - | PGI1 [AT4G24620] or AT5G42740 | -
glucose-6-phosphate isomerase, putative | alpha-D-Glucose 6-phosphate_p <-> beta-D-Fructose 6-phosphate | several | - | PGI1 [AT4G24620] or AT5G42740 | -
ATP:D-fructose-6-phosphate 1-phosphotransferase | ATP_x + beta-D-Fructose 6-phosphate -> ADP_p + beta-D-Fructose 1,6-bisphosphate | several | - | PFK5 [AT2G22480] or PFK3 [AT4G26270] or PFK1 [AT4G29220] or PFK6 [AT4G32840] or PFK7 [AT5G56630] or PFK4 [AT5G61580] | -
fructose-bisphosphate aldolase, putative | beta-D-Fructose 1,6-bisphosphate <-> (2R)-2-Hydroxy-3-(phosphonooxy)-propanal_p + Glycerone phosphate_p | several | - | PDE345 [AT2G01140] or FBA1 [AT2G21330] or FBA6 [AT2G36460] or FBA8 [AT3G52930] or FBA7 [AT4G26520] or FBA5 [AT4G26530] or FBA2 [AT4G38970] or FBA4 [AT5G03690] | -
triosephosphate isomerase, chloroplast, putative | (2R)-2-Hydroxy-3-(phosphonooxy)-propanal_p <-> Glycerone phosphate_p | several | - | TIM [AT2G21170] or TPI [AT3G55440] | -
triosephosphate isomerase, chloroplast, putative | (2R)-2-Hydroxy-3-(phosphonooxy)-propanal_p <-> Glycerone phosphate_p | several | - | TIM [AT2G21170] or TPI [AT3G55440] | -
fructose-bisphosphate aldolase, putative | beta-D-Fructose 1,6-bisphosphate <-> (2R)-2-Hydroxy-3-(phosphonooxy)-propanal_p + Glycerone phosphate_p | several | - | PDE345 [AT2G01140] or FBA1 [AT2G21330] or FBA6 [AT2G36460] or FBA8 [AT3G52930] or FBA7 [AT4G26520] or FBA5 [AT4G26530] or FBA2 [AT4G38970] or FBA4 [AT5G03690] | -
fructose-1,6-bisphosphatase, putative / D-fructose-1,6-bisphosphate 1-phosphohydrolase, putative / FBPase, putative | H2O_x + beta-D-Fructose 1,6-bisphosphate -> Orthophosphate_p + beta-D-Fructose 6-phosphate | several | - | FBP [AT1G43670] or HCEF1 [AT3G54050] | -
ATP:D-fructose-6-phosphate 1-phosphotransferase | ATP_x + beta-D-Fructose 6-phosphate -> ADP_p + beta-D-Fructose 1,6-bisphosphate | several | - | PFK5 [AT2G22480] or PFK3 [AT4G26270] or PFK1 [AT4G29220] or PFK6 [AT4G32840] or PFK7 [AT5G56630] or PFK4 [AT5G61580] | -
fructose-1,6-bisphosphatase, putative / D-fructose-1,6-bisphosphate 1-phosphohydrolase, putative / FBPase, putative | H2O_x + beta-D-Fructose 1,6-bisphosphate -> Orthophosphate_p + beta-D-Fructose 6-phosphate | several | - | FBP [AT1G43670] or HCEF1 [AT3G54050] | -
hexokinase, putative | ATP_x + alpha-D-Glucose_p -> ADP_p + alpha-D-Glucose 6-phosphate_p | several | - | HXK3 [AT1G47840] or HXK2 [AT2G19860] or HXK1 [AT4G29130] or HKL3 [AT4G37840] | -
phosphoglucomutase, cytoplasmic, putative / glucose phosphomutase, putative | D-Glucose 1-phosphate <-> alpha-D-Glucose 6-phosphate_p | several | - | - | -
phosphoglucomutase, cytoplasmic, putative / glucose phosphomutase, putative | D-Glucose 1-phosphate <-> alpha-D-Glucose 6-phosphate_p | several | - | - | -
alpha-D-Glucose 6-phosphate phosphohydrolase | H2O_x + alpha-D-Glucose 6-phosphate_p -> Orthophosphate_p + alpha-D-Glucose_p | several | - | - | -
aldose 1-epimerase family protein | alpha-D-Glucose_p <-> beta-D-Glucose | several | - | AT3G17940 or AT3G47800 or AT5G15140 | -
alpha-D-Glucose 6-phosphate phosphohydrolase | H2O_x + alpha-D-Glucose 6-phosphate_p -> Orthophosphate_p + alpha-D-Glucose_p | several | - | - | -
pyruvate dehydrogenase E1 component alpha subunit, chloroplast | Pyruvate_p + Thiamin diphosphate_m -> 2-(alpha-Hydroxyethyl)thiamine diphosphate + CO2 | several | - | PDH-E1 ALPHA [AT1G01090] or IAR4 [AT1G24180] or PDH-E1 BETA [AT1G30120] or E1 ALPHA [AT1G59900] or AT2G34590 or CSR1 [AT3G48560] or AT4G33070 or AT5G01320 or PDC3 [AT5G01330] or MAB1 [AT5G50850] or PDC2 [AT5G54960] | -
pyruvate decarboxylase, putative | 2-(alpha-Hydroxyethyl)thiamine diphosphate -> Acetaldehyde + Thiamin diphosphate_m | several | - | AT4G33070 or AT5G01320 or PDC3 [AT5G01330] or PDC2 [AT5G54960] | -
pyruvate dehydrogenase E1 component alpha subunit, chloroplast | 2-(alpha-Hydroxyethyl)thiamine diphosphate + Lipoamide -> S-Acetyldihydrolipoamide + Thiamin diphosphate_m | several | - | PDH-E1 ALPHA [AT1G01090] or IAR4 [AT1G24180] or PDH-E1 BETA [AT1G30120] or E1 ALPHA [AT1G59900] or AT2G34590 or MAB1 [AT5G50850] | -
enzyme N6-(dihydrolipoyl)lysine:NAD+ oxidoreductase; dihydrolipoyl dehydrogenase | NAD+_x <-> Enzyme N6-(lipoyl)lysine + H+_x + NADH_x | several | - | mtLPD1 [AT1G48030] or LPD1 [AT3G16950] or mtLPD2 [AT3G17240] or AT4G16155 | -
2,3-biphosphoglycerate-independent phosphoglycerate mutase, putative / phosphoglyceromutase, putative | 2-Phospho-D-glycerate_p <-> 3-Phospho-D-glycerate_p | several | - | iPGAM1 [AT1G09780] or iPGAM2 [AT3G08590] or AT3G50520 | -
2,3-biphosphoglycerate-independent phosphoglycerate mutase, putative / phosphoglyceromutase, putative | 2-Phospho-D-glycerate_p <-> 3-Phospho-D-glycerate_p | several | - | iPGAM1 [AT1G09780] or iPGAM2 [AT3G08590] or AT3G50520 | -

Subsystem: Glycolysis / Gluconeogenesis